SRR9206226.asm1 (Gibbons-Lab/2021_microbiome_course_data): Vitamin B12 and protoheme metabolism
Organism: an organism or community that the file does not name
3 reactions and 1 gene.
The model file names no subsystems; reactions are grouped by the subsystem or pathway that their identifiers have in BiGG, VMH, KEGG or MetaCyc, so a group may be only a fragment of its pathway.

- Adenosyl cobinamide + GTP <=> Adenosyl cobinamide phosphate + GDP + H+ in the cytosol. GDOCBIK, no gene assigned.
- S-Adenosyl-L-methionine + 7 H+ + Uroporphyrinogen III => S-Adenosyl-L-homocysteine + Precorrin-1 in the cytosol. SAMU3, encoded by k141_6_22.
- S-Adenosyl-L-methionine + Precorrin-1 => S-Adenosyl-L-homocysteine + Dihydrosirohydrochlorin + 8 H+ in the cytosol. ALMPC, encoded by k141_6_22.